One subsystem of 3D05 (sirno/niche_expansion_data), a genome-scale metabolic model of an organism or community that the file does not name: 21 reactions and 34 genes.
The model file names no subsystems; reactions are grouped by the subsystem or pathway that their identifiers have in BiGG, VMH, KEGG or MetaCyc, so a group may be only a fragment of its pathway.

- Ethanol + Nicotinamide adenine dinucleotide phosphate <=> Acetaldehyde + H+ + Nicotinamide adenine dinucleotide phosphate - reduced in the cytosol. Alcohol dehydrogenase (ethanol, NADP) (EC 1.1.1.1, 1.1.1.184, 1.1.1.2), encoded by SEED_fig_53246_47_peg_898.
- D-Glycerate 2-phosphate <=> H2O + Phosphoenolpyruvate in the cytosol. Enolase (EC 4.2.1.11), encoded by SEED_fig_53246_47_peg_2469.
- ADP + H+ + Phosphoenolpyruvate => ATP + Pyruvate in the cytosol. Pyruvate kinase (EC 2.7.1.40), encoded by SEED_fig_53246_47_peg_579 or SEED_fig_53246_47_peg_846.
- Coenzyme A + Nicotinamide adenine dinucleotide + Pyruvate => Acetyl-CoA + CO2 + Nicotinamide adenine dinucleotide - reduced in the cytosol. Pyruvate dehydrogenase (EC 2.3.1.12), encoded by SEED_fig_53246_47_peg_2639 or SEED_fig_53246_47_peg_3641 or (SEED_fig_53246_47_peg_1640 and SEED_fig_53246_47_peg_3641) or (SEED_fig_53246_47_peg_2590 and SEED_fig_53246_47_peg_2591) or (SEED_fig_53246_47_peg_280 and SEED_fig_53246_47_peg_3533 and SEED_fig_53246_47_peg_3535) or (SEED_fig_53246_47_peg_3533 and SEED_fig_53246_47_peg_3534 and SEED_fig_53246_47_peg_3535).
- ATP + H2O + Pyruvate => AMP + 2 H+ + Phosphoenolpyruvate + Phosphate in the cytosol. Phosphoenolpyruvate synthase (EC 2.7.9.2), encoded by SEED_fig_53246_47_peg_3178.
- Nicotinamide adenine dinucleotide + Dihydrolipolprotein => H+ + Nicotinamide adenine dinucleotide - reduced + Lipoylprotein in the cytosol. Glycine-cleavage complex (EC 1.8.1.4), encoded by SEED_fig_53246_47_peg_1640.
- ATP + D-Glucose => ADP + D-Glucose 6-phosphate + H+ in the cytosol. Hexokinase (D-glucose:ATP) (EC 2.7.1.2), encoded by SEED_fig_53246_47_peg_1010 or SEED_fig_53246_47_peg_909.
- D-Glucose 6-phosphate <=> D-Fructose 6-phosphate in the cytosol. Glucose-6-phosphate isomerase (EC 5.3.1.9), encoded by SEED_fig_53246_47_peg_1152.
- ATP + D-Fructose 6-phosphate => ADP + D-Fructose 1,6-bisphosphate + H+ in the cytosol. Phosphofructokinase (EC 2.7.1.11), encoded by SEED_fig_53246_47_peg_656.
- D-Fructose 1,6-bisphosphate <=> Dihydroxyacetone phosphate + Glyceraldehyde 3-phosphate in the cytosol. Fructose-bisphosphate aldolase (EC 4.1.2.13), encoded by SEED_fig_53246_47_peg_1798 or SEED_fig_53246_47_peg_2998.
- Dihydroxyacetone phosphate <=> Glyceraldehyde 3-phosphate in the cytosol. Triose-phosphate isomerase (EC 5.3.1.1), encoded by SEED_fig_53246_47_peg_3405.
- Glyceraldehyde 3-phosphate + Nicotinamide adenine dinucleotide + Phosphate <=> 3-Phospho-D-glyceroyl phosphate + H+ + Nicotinamide adenine dinucleotide - reduced in the cytosol. Glyceraldehyde-3-phosphate dehydrogenase (EC 1.2.1.59), encoded by SEED_fig_53246_47_peg_1049 or SEED_fig_53246_47_peg_3 or SEED_fig_53246_47_peg_905.
- 3-Phospho-D-glyceroyl phosphate + H+ + Nicotinamide adenine dinucleotide phosphate - reduced => Glyceraldehyde 3-phosphate + Nicotinamide adenine dinucleotide phosphate + Phosphate in the cytosol. Glyceraldehyde-3-phosphate dehydrogenase (NAD(P)+) (phosphorylating) (EC 1.2.1.59), encoded by SEED_fig_53246_47_peg_3.
- 3-Phospho-D-glycerate + ATP <=> 3-Phospho-D-glyceroyl phosphate + ADP in the cytosol. Phosphoglycerate kinase (EC 2.7.2.3), encoded by SEED_fig_53246_47_peg_1799.
- D-Fructose 1,6-bisphosphate + H2O => D-Fructose 6-phosphate + Phosphate in the cytosol. Fructose-bisphosphatase (EC 3.1.3.11), encoded by SEED_fig_53246_47_peg_3601.
- D-Glycerate 2-phosphate <=> 3-Phospho-D-glycerate in the cytosol. Phosphoglycerate mutase (EC 5.4.2.12), encoded by SEED_fig_53246_47_peg_2249 or SEED_fig_53246_47_peg_3558.
- Glycogen => Branching glycogen in the cytosol. 1,4-alpha-glucan branching enzyme (glycogen -> bglycogen) (EC 2.4.1.18), encoded by SEED_fig_53246_47_peg_3325.
- Branching glycogen => Glycogen in the cytosol. Glycogen debranching enzyme (bglycogen -> glycogen) (EC 2.4.1.18), encoded by SEED_fig_53246_47_peg_3324.
- Glycogen + Phosphate => D-Glucose 1-phosphate in the cytosol. Glycogen phosphorylase, encoded by SEED_fig_53246_47_peg_3323.
- ATP + D-Glucose 1-phosphate + H+ => ADPglucose + Diphosphate in the cytosol. Glucose-1-phosphate adenylyltransferase (EC 2.7.7.27), encoded by SEED_fig_53246_47_peg_3322.
- ADPglucose => ADP + Glycogen + H+ in the cytosol. Glycogen synthase (ADPGlc) (EC 2.4.1.21), encoded by SEED_fig_53246_47_peg_2054 or SEED_fig_53246_47_peg_3321.

Genes: SEED_fig_53246_47_peg_898, SEED_fig_53246_47_peg_2469, SEED_fig_53246_47_peg_1798, SEED_fig_53246_47_peg_2998, SEED_fig_53246_47_peg_3601, SEED_fig_53246_47_peg_1049, SEED_fig_53246_47_peg_3, SEED_fig_53246_47_peg_905, SEED_fig_53246_47_peg_1640, SEED_fig_53246_47_peg_3325, SEED_fig_53246_47_peg_3323, SEED_fig_53246_47_peg_2054, SEED_fig_53246_47_peg_3321, SEED_fig_53246_47_peg_3324, SEED_fig_53246_47_peg_3322, SEED_fig_53246_47_peg_1010, SEED_fig_53246_47_peg_909, SEED_fig_53246_47_peg_2639, SEED_fig_53246_47_peg_3641, SEED_fig_53246_47_peg_2590, SEED_fig_53246_47_peg_2591, SEED_fig_53246_47_peg_280, SEED_fig_53246_47_peg_3533, SEED_fig_53246_47_peg_3535, SEED_fig_53246_47_peg_3534, SEED_fig_53246_47_peg_656, SEED_fig_53246_47_peg_1152, SEED_fig_53246_47_peg_1799, SEED_fig_53246_47_peg_2249, SEED_fig_53246_47_peg_3558, SEED_fig_53246_47_peg_3178, SEED_fig_53246_47_peg_579, SEED_fig_53246_47_peg_846, SEED_fig_53246_47_peg_3405

Subsystem: Glycolysis / Gluconeogenesis